431947.7 (emmamglass/PATHGENN): Glycerophospholipid metabolism
Organism: Porphyromonas gingivalis ATCC 33277
13 reactions and 10 genes.
The model file names no subsystems; reactions are grouped by the subsystem or pathway that their identifiers have in BiGG, VMH, KEGG or MetaCyc, so a group may be only a fragment of its pathway.
Gene identifiers with a prefix, such as ttk:TST_1134, appear to be sequence matches in KEGG and can belong to other species.

1. Phosphatidylcholine phosphatidohydrolase (rxn05963_c), EC 3.1.4.4
   Lecithin + H2O ⇌ Choline + H+ + 1,2-diacyl-sn-glycerol 3-phosphate  (cytosol)
   Genes: ttk:TST_1134

2. Phosphatidylethanolamine phosphatidohydrolase (rxn06086_c), EC 3.1.4.4
   Phosphatidylethanolamine + H2O ⇌ 1,2-diacyl-sn-glycerol 3-phosphate + H+ + Aminoethanol  (cytosol)
   Genes: ttk:TST_1134

3. CTP:phosphatidate cytidyltransferase (rxn06043_c), EC 2.7.7.41
   CTP + 1,2-diacyl-sn-glycerol 3-phosphate ⇌ PPi + CDP-diacylglycerol  (cytosol)
   Genes: pgi:PG_0046

4. Phsophatidyl-L-serine carboxy-lyase (rxn06090_c), EC 4.1.1.65
   H+ + ps_BS ⇌ CO2 + Phosphatidylethanolamine  (cytosol)
   Genes: pgi:PG_0965

5. Phosphatidylglycerophosphate phosphohydrolase (rxn06080_c), EC 3.1.3.27
   Phosphatidylglycerophosphate + H2O ⇌ Phosphate + Phosphatidylglycerol  (cytosol)
   Genes: pgn:PGN_1464

6. cardiolipin synthase (rxn07267_c), EC 2.7.8.-
   2 Phosphatidylglycerol ⇌ Glycerol + Cardiolipin  (cytosol)
   Genes: xph:XppCFBP6546_13635 or pgn:PGN_0466

7. L-2-Lysophosphatidylethanolamine aldehydohydrolase (rxn02450_c), EC 3.1.1.5
   L-1-Lysophosphatidylethanolamine + H2O ⇌ Glycerophosphoethanolamine + Carboxylic acid + H+  (cytosol)
   Genes: aym:YM304_37040

8. 1-Acyl-sn-glycero-3-phosphoethanolamine aldehydohydrolase (rxn06375_c), EC 3.1.1.5
   L-2-Lysophosphatidylethanolamine + H2O ⇌ Carboxylic acid + H+ + Glycerophosphoethanolamine  (cytosol)
   Genes: aym:YM304_37040

9. 2-Lysophosphatidylcholine Acylhydrolase (rxn15666_c), EC 3.1.1.5
   2-Lysolecithin + H2O ⇌ Carboxylic acid + H+ + Glycerophosphocholine  (cytosol)
   Genes: aym:YM304_37040

10. 2-Acyl-sn-glycero-3-phosphocholine acylhydrolase (rxn15365_c), EC 3.1.1.5
   3-Lysolecithin + H2O ⇌ Glycerophosphocholine + Fatty acid + H+  (cytosol)
   Genes: aym:YM304_37040

11. 1.1.1.8-RXN (rxn37873_c), EC 1.1.1.94
   Glycerol-3-phosphate + NAD ⇌ NADH + H+ + Glycerone-phosphate  (cytosol)
   Genes: pgn:PGN_1156 or laqu:R2C4_18285

12. Glycerol-3-Phosphate Dehydrogenase (Nad(P)+)-(Nadp) (rxn31786_c), EC 1.1.1.94
   NADP + Glycerol-3-phosphate ⇌ NADPH + H+ + Glycerone-phosphate  (cytosol)
   Genes: pgn:PGN_1156 or laqu:R2C4_18285

13. CTP:sn-glycerol-3-phosphate cytidylyltransferase (rxn00621_c), EC 2.7.7.39
   CTP + Glycerol-3-phosphate ⇌ CDPglycerol + PPi  (cytosol)
   Genes: pgi:PG_2068